ASYN (opencobra/COBRA.papers): Starch and sucrose metabolism
Organism: Homo sapiens
3 reactions and 5 genes.

1. UDPglucose 6-Dehydrogenase, EC 1.1.1.22
   Water + 2 Nicotinamide Adenine Dinucleotide + Uridine-5'-Diphosphate-Glucose -> 3 Proton + 2 Nicotinamide Adenine Dinucleotide - Reduced + Uridine-5'-Diphosphate-Glucuronate  (cytosol)
   Genes: UGDH
   Evidence: PMID 9296457, 9737970

2. UDPglucose Pyrophosphohydrolase, EC 3.6.1.9
   Water + Uridine-5'-Diphosphate-Glucose -> 2 Proton + D-Glucose 1-Phosphate + Uridine-5'-Monophosphate  (cytosol)
   Genes: ENPP1 or ENPP3 or ENPP2

3. 3-Phospho-D-Glyceroyl-Phosphate:Alpha-D-Glucose-1-Phosphate 6-Phosphotransferase, EC 2.7.1.106
   D-Glucose 1-Phosphate + 3-Phospho-D-Glyceroyl Phosphate -> 3-Phospho-D-Glycerate + D-Glucose 1,6-Bisphosphate  (cytosol)
   Genes: PGM2L1